B_uniformis_HM_716 (behzadk/ParaGEM): Fructose and mannose metabolism
Organism: an organism or community that the file does not name
3 reactions and 2 genes.
The model file names no subsystems; reactions are grouped by the subsystem or pathway that their identifiers have in BiGG, VMH, KEGG or MetaCyc, so a group may be only a fragment of its pathway.

1. Mannose 1 phosphate guanylyltransferase (MAN1PT), EC 2.7.7.13
   GTP + H+ + D-Mannose 1-phosphate -> GDP-D-mannose + Diphosphate  (cytosol)
   Genes: EIY79408_1

2. L-rhamnose transport via proton symport (RMNt)
   H+ [extracellular space] + L-Rhamnose [extracellular space] -> H+ [cytosol] + L-Rhamnose [cytosol]
   Genes: EIY76537_1

3. D sorbitol dehydrogenase  D fructose producing (SBTD_D2), EC 1.1.1.15
   NAD+ + D-Sorbitol -> D-Fructose + H+ + NADH  (cytosol)